Purine metabolism in an organism or community that the file does not name
Subsystem of TequiWA (maureencarey/paradigm), a genome-scale metabolic model of an organism or community that the file does not name. It holds 7 reactions and 7 genes.
The model file names no subsystems; reactions are grouped by the subsystem or pathway that their identifiers have in BiGG, VMH, KEGG or MetaCyc, so a group may be only a fragment of its pathway.

1. GMP:diphosphate 5-phospho-alpha-D-ribosyltransferase, EC 2.4.2.7, 2.4.2.22, 2.4.2.8
   Guanine + H+ + 5-Phospho-alpha-D-ribose 1-diphosphate => GMP + Diphosphate  (cytosol)
   Genes: BEWA_017730-t26_1-p1

2. GMP-5'-nucleotidase, EC 3.1.3.5
   GMP + H2O => Guanosine + H+ + Phosphate  (cytosol)
   Genes: BEWA_015190-t26_1-p1

3. Nucleoside diphosphate kinase  ATPIDP, EC 2.7.4.6
   ATP + IDP => ADP + ITP  (cytosol)
   Genes: BEWA_021630-t26_1-p1

4. DGTP:pyruvate 2-O-phosphotransferase, cytosol, EC 2.7.1.40
   DGDP + H+ + Phosphoenolpyruvate => DGTP + Pyruvate  (cytosol)
   Genes: BEWA_007100-t26_1-p1

5. Guanylate cyclase, EC 4.6.1.2, 4.6.1.1
   GTP => 3',5'-Cyclic GMP + H+ + Diphosphate  (cytosol)
   Genes: BEWA_036030-t26_1-p1

6. Guanosine 3',5'-cyclic phosphate 5'-nucleotidohydrolase, EC 3.1.4.35, 3.1.4.17
   3',5'-Cyclic GMP + H2O => GMP  (cytosol)
   Genes: BEWA_037380-t26_1-p1 or BEWA_044190-t26_1-p1

7. DATP:pyruvate O2-phosphotransferase Purine metabolism EC:2.7.1.40
   DADP + H+ + Phosphoenolpyruvate => DATP + Pyruvate  (cytosol)